Anaplerotic Reactions in an organism or community that the file does not name
Subsystem of SRR9221990.asm1 (Gibbons-Lab/2021_microbiome_course_data), a genome-scale metabolic model of an organism or community that the file does not name. It holds 4 reactions and 4 genes.
The model file names no subsystems; reactions are grouped by the subsystem or pathway that their identifiers have in BiGG, VMH, KEGG or MetaCyc, so a group may be only a fragment of its pathway.

1. Malic enzyme (NADP) (ME2), EC 1.1.1.40
   L-Malate + NADP+ -> CO2 + NADPH + Pyruvate  (cytosol)
   Genes: k141_303_18

2. Inorganic diphosphatase (PPA), EC 3.6.1.1
   H2O + Diphosphate -> H+ + 2 Phosphate  (cytosol)
   Genes: k141_18_15 or k141_256_41

3. Inorganic triphosphatase (PPA2), EC 3.6.1.25
   H2O + Inorganic triphosphate -> H+ + Phosphate + Diphosphate  (cytosol)
   Genes: k141_18_15

4. Phosphoenolpyruvate carboxykinase (PPCK), EC 4.1.1.49
   ATP + Oxaloacetate -> ADP + CO2 + Phosphoenolpyruvate  (cytosol)
   Genes: k141_62_80